De Novo Triacylglycerol Biosynthesis TG(19:0/i-21:0/16:0) (SMP0109025, PW110068)

Organism: Bos taurus
Category: Metabolite Pathway / Metabolic
Propagated by homology from SMP0033519

Summary
A triglyceride (TG, triacylglycerol, TAG, or triacylglyceride) is an ester derived from glycerol and three fatty acids. Triglycerides are the main constituents of body fat in humans and other animals, as well as vegetable fat. They are also present in the blood to enable the bidirectional transference of adipose fat and blood glucose from the liver, and are a major component of human skin oils (Wikipedia). De novo biosynthesis of triglycerides is also known as the phosphatidic acid pathway, and it is mainly associated with the liver and adipose tissue. All membrane-localized enzymes are coloured dark green in the image. First, dihydroxyacetone phosphate (or glycerone phosphate) from glycolysis is used by the cytosolic enzyme glycerol-3-phosphate dehydrogenase [NAD(+)] to synthesize sn-glycerol 3-phosphate. Second, the mitochondrial outer membrane enzyme glycerol-3-phosphate acyltransferase esterifies an acyl-group to the sn-1 position of sn-glycerol 3-phosphate to form 1-acyl-sn-glycerol 3-phosphate (lysophosphatidic acid or LPA). The next three steps are localized to the endoplasmic reticulum membrane. The enzyme 1-acyl-sn-glycerol-3-phosphate acyltransferase converts LPA into phosphatidic acid (1,2-diacyl-sn-glycerol 3-phosphate) by esterifying an acyl-group to the sn-2 position of the glycerol backbone. Next, magnesium-dependent phosphatidate phosphatase catalyzes the conversion of phosphatidic acid into diacylglycerol. Last, the enzyme diacylglycerol O-acyltransferase synthesizes triacylglycerol from diacylglycerol and a fatty acyl-CoA.

Steps
1. NADH + Dihydroxyacetone phosphate + Hydrogen Ion => NAD + Glycerol 3-phosphate; catalyst: Glycerol-3-phosphate dehydrogenase [NAD(+)], cytoplasmic (GPD1)
2. Nonadecanoyl-CoA + Glycerol 3-phosphate => Coenzyme A + LPA(19:0/0:0); catalyst: Dihydroxyacetone phosphate acyltransferase (GNPAT)
3. Transport: LPA(19:0/0:0) [Mitochondrial Outer Membrane] => LPA(19:0/0:0) [Endoplasmic Reticulum Membrane]
4. Isoheneicosanoyl-CoA + LPA(19:0/0:0) => Coenzyme A + PA(19:0/i-21:0); catalyst: 1-acyl-sn-glycerol-3-phosphate acyltransferase alpha (AGPAT1)
5. Water + PA(19:0/i-21:0) => DG(19:0/i-21:0/0:0) + Phosphate; catalyst: Lipin 1 (LPIN1)
6. DG(19:0/i-21:0/0:0) + Palmityl-CoA => Coenzyme A + TG(19:0/i-21:0/16:0); catalyst: Diacylglycerol O-acyltransferase 1 (DGAT1)

Linked pathways
Glycolysis via Dihydroxyacetone phosphate

Proteins
Glycerol-3-phosphate dehydrogenase [NAD(+)], cytoplasmic (GPD1, Q5EA88); Dihydroxyacetone phosphate acyltransferase (GNPAT, A4IF87); Lipin 1 (LPIN1, E1BPE8); Diacylglycerol O-acyltransferase 1 (DGAT1, Q8MK44); 1-acyl-sn-glycerol-3-phosphate acyltransferase alpha (AGPAT1, Q95JH2)

Metabolites
Coenzyme A; DG(19:0/i-21:0/0:0); Dihydroxyacetone phosphate; Glycerol 3-phosphate; Hydrogen Ion; Isoheneicosanoyl-CoA; LPA(19:0/0:0); NAD; NADH; Nonadecanoyl-CoA; PA(19:0/i-21:0); Palmityl-CoA; Phosphate; TG(19:0/i-21:0/16:0); Water

References
PMID 8944226, PMID 16305752, PMID 11860120, PMID 19393038, PMID 11827942, PMID 12077321